AGORA2 Bacillus cereus BAG5X1 1: Sulfur metabolism
Organism: Bacillus cereus BAG5X1 1
11 reactions and 26 genes.

- S-Alkyl-L-cysteine S-oxide ⇌ 2-aminoacrylic acid + Alkyl sulfenate in the cytosol. S-Alkyl-L-cysteine S-oxide alkyl-sulfenate-lyase, encoded by IEE_RS06040 or WP_002199351.1 or WP_002198987.1 or WP_002111958.1 or IEE_RS02750.
- Menaquinol 8 + Phosphoadenosine phosphosulfate → 2 proton + Menaquinone 8 + adenosine 3,5-bismonophosphate(4-) + Sulfite in the cytosol. Adenosine phosphosulfate reductase (Menaquinol) (EC 1.8.4.8), encoded by 1053189.3.3834_12.peg.
- 3 Oxidized ferredoxin + 3 Water + Hydrogen sulfide ⇌ 3 Reduced ferredoxin + 2 proton + Sulfite in the cytosol. Sulfite reductase (ferredoxin) (EC 1.8.7.1), encoded by IEE_RS18685.
- 5 proton + 3 Nicotinamide adenine dinucleotide phosphate - reduced + Sulfite → 3 Water + Hydrogen sulfide + 3 Nicotinamide adenine dinucleotide phosphate in the cytosol. sulfite reductase (NADPH2) (EC 1.8.1.2), encoded by 1053189.3.698_15.peg.
- 2 Reduced glutathione + thiosulfate(2-) ⇌ Oxidized glutathione + Hydrogen sulfide + Sulfite in the cytosol. Thiosulfate thiol sulfurtransferase, encoded by IEE_RS05195 or IEE_RS05360 or WP_002112661.1 or WP_002199286.1 or WP_002199270.1.
- 2 Aryl thiol + Hydroperoxide ⇌ Water + alcohol + Oxidized thiol-containing reductant (R-S-S-R) in the cytosol. thiol-containing-reductant:hydroperoxide oxidoreductase, encoded by WP_002115711.1 or WP_002010353.1.
- Acetoacetate + Coenzyme M + Nicotinamide adenine dinucleotide phosphate ⇌ Carbon dioxide + Nicotinamide adenine dinucleotide phosphate - reduced + 2-(2-Oxopropylthio)ethanesulfonate in the cytosol. 2-mercaptoethanesulfonate,acetoacetate:NADP+ oxidoreductase, encoded by WP_002089563.1.
- Water + S-Methyl-3-phospho-1-thio-D-glycerate ⇌ proton + S-Methyl-1-thio-D-glycerate + hydrogenphosphate in the cytosol. S-Methyl-3-phospho-1-thio-D-glycerate phosphohydrolase, encoded by IEE_RS11745 or WP_002161345.1 or IEE_RS15245 or WP_002200658.1.
- hydrogenphosphate + Sulfoacetaldehyde → Acetyl phosphate + proton + Sulfite in the cytosol. Sulfoacetaldehyde acetyltransferase (EC 2.3.3.15), encoded by IEE_RS14715.
- Water + Phosphoadenosine phosphosulfate + Reduced thioredoxin → AMP + 2 proton + hydrogenphosphate + Sulfite + Oxidized thioredoxin in the cytosol. AMP,sulfite:thioredoxin-disulfide oxidoreductase(adenosine-5-phosphosulfate-forming) (EC 1.8.4.10), encoded by IEE_RS18700 and IEE_RS18700.
- proton + Nicotinamide adenine dinucleotide phosphate - reduced + Oxidized thioredoxin ⇌ Nicotinamide adenine dinucleotide phosphate + Reduced thioredoxin in the cytosol. Thioredoxin reductase (EC 1.8.1.9), encoded by IEE_RS02630 or IEE_RS18340 or IEE_RS23920 or IEE_RS01730.